One subsystem of AH_model (Danielmoraisg/Master-degree), a genome-scale metabolic model of an organism or community that the file does not name: 9 reactions and 17 genes.

reaction | equation | compartment | EC | gene rule | PMID
R01034 C3 (Glycerol+NAD+<=>Glycerone+NADH+H+) | C00116_Glycerol + C00003_NAD+ <=> C00184_Glycerone + C00004_NADH + C00080_H+ | cytoplasmic | 1.1.1.6 | GCY1B_KLULA_KLLA0D10109g or GCY1_KLULA_KLLA0B14707g | -
R01041 C3 (D-Glyceraldehyde+NADPH+H+=>Glycerol+NADP+) | C00005_NADPH + C00577_D-Glyceraldehyde + C00080_H+ => C00116_Glycerol + C00006_NADP+ | cytoplasmic | 1.1.1.2, 1.1.1.21, 1.1.1.72 | ADH3_KLLA0B09064g or ADH4_KLLA0F13530g or ADH6_KLULA_KLLA0E19889g or ARI1_KLULA_KLLA0D11000g | -
R00847 C3 (ATP+Glycerol=>ADP+sn-Glycerol3-phosphate) | C00116_Glycerol + C00002_ATP => C00093_sn-Glycerol 3-phosphate + C00008_ADP | cytoplasmic | 2.7.1.30 | GUT1_KLULA_KLLA0E00595g | -
R00841 C3 (sn-Glycerol3-phosphate+H2O=>Glycerol+Orthophosphate) | C00001 + C00093_sn-Glycerol 3-phosphate => C00116_Glycerol + C00009_Orthophosphate | cytoplasmic | 3.1.3.21 | RHR2_KLULA_KLLA0C08217g | -
R03755 C3 (Acyl-CoA+1-Acylglycerol=>CoA+1,2-Diacyl-sn-glycerol) | C01885_1-Acylglycerol + C00040_Acyl-CoA => C00641_1,2-Diacyl-sn-glycerol + C00010_CoA | cytoplasmic | 2.3.1.22 | DGA1_KLULA_KLLA0F11165g | -
R02251 C3 (1,2-Diacyl-sn-glycerol+Acyl-CoA=>Triacylglycerol+CoA) | C00641_1,2-Diacyl-sn-glycerol + C00040_Acyl-CoA => C00422_Triacylglycerol + C00010_CoA | cytoplasmic | 2.3.1.20 | DGA1_KLULA_KLLA0F11165g | -
R02250 C3 (Triacylglycerol+H2O=>1,2-Diacyl-sn-glycerol+Fattyacid) | C00001 + C00422_Triacylglycerol => C00162_Fatty acid + C00641_1,2-Diacyl-sn-glycerol | cytoplasmic | 3.1.1.3 | ATG15_KLLA0C08679g or LIP2_KLULA_KLLA0D11308g or TGL2_KLULA_KLLA0C02739g or TGL3_KLULA_KLLA0A10175g or TGL4_KLULA_KLLA0A07557g or YB54_KLULA_KLLA0E23035g or YJ77_KLULA_KLLA0D10934g | -
R02687 C3 (1,2-Diacyl-sn-glycerol+H2O=>1-Acylglycerol+Fattyacid) | C00001 + C00641_1,2-Diacyl-sn-glycerol => C00162_Fatty acid + C01885_1-Acylglycerol | cytoplasmic | 3.1.1.3 | ATG15_KLLA0C08679g or LIP2_KLULA_KLLA0D11308g or TGL2_KLULA_KLLA0C02739g or TGL3_KLULA_KLLA0A10175g or TGL4_KLULA_KLLA0A07557g or YB54_KLULA_KLLA0E23035g or YJ77_KLULA_KLLA0D10934g | -
R01351 C3 (1-Acylglycerol+H2O=>Glycerol+Fattyacid) | C00001 + C01885_1-Acylglycerol => C00116_Glycerol + C00162_Fatty acid | cytoplasmic | 3.1.1.23 | YJU3_KLULA_KLLA0B06391g | -

Genes: GCY1B_KLULA_KLLA0D10109g, GCY1_KLULA_KLLA0B14707g, ADH3_KLLA0B09064g, ADH4_KLLA0F13530g, ADH6_KLULA_KLLA0E19889g, ARI1_KLULA_KLLA0D11000g, RHR2_KLULA_KLLA0C08217g, GUT1_KLULA_KLLA0E00595g, DGA1_KLULA_KLLA0F11165g, YJU3_KLULA_KLLA0B06391g, ATG15_KLLA0C08679g, LIP2_KLULA_KLLA0D11308g, TGL2_KLULA_KLLA0C02739g, TGL3_KLULA_KLLA0A10175g, TGL4_KLULA_KLLA0A07557g, YB54_KLULA_KLLA0E23035g, YJ77_KLULA_KLLA0D10934g

Subsystem: Glycerolipid metabolism